One subsystem of Pseudomonas putida KT2440 SEED model (ModelSEED/ProjectNotebooks), a genome-scale metabolic model of Pseudomonas putida KT2440: 7 reactions and 7 genes.

- ATP + Sulfate + H+ <=> PPi + APS in the cytosol. ATP:sulfate adenylyltransferase (EC 2.7.7.4), encoded by peg.1293 and peg.1294.
- ATP + APS <=> ADP + 3-phosphoadenylylsulfate in the cytosol. ATP:adenylylsulfate 3'-phosphotransferase (EC 2.7.1.25), encoded by peg.1294.
- 3-phosphoadenylylsulfate + trdrd => Adenosine 3-5-bisphosphate + Sulfite + trdox in the cytosol. adenosine 3',5'-bisphosphate,sulfite:oxidized-thioredoxin oxidoreductase (EC 1.8.4.8), encoded by peg.2307.
- H2O + Adenosine 3-5-bisphosphate => Phosphate + AMP + H+ in the cytosol. Adenosine 3',5'-bisphosphate 3'(2')-phosphohydrolase (EC 3.1.3.7), encoded by peg.258.
- 3 NADPH + 4 H+ + Sulfite => 3 H2O + 3 NADP + H2S in the cytosol. hydrogen-sulfide:NADP+ oxidoreductase (EC 1.8.1.2), encoded by peg.2350.
- APS + trdrd => AMP + Sulfite + trdox in the cytosol. APSPTi (EC 1.8.4.10), encoded by peg.2307.
- NADP + H+ + Reducedferredoxin <=> NADPH + Oxidizedferredoxin in the cytosol. Ferredoxin:NADP+ oxidoreductase (EC 1.18.1.2), encoded by (peg.1625) or (peg.4585).

Subsystem: Inorganic Sulfur Assimilation